Miscellaneous in Homo sapiens
Subsystem of mitomodels (opencobra/cobratoolbox), a genome-scale metabolic model of Homo sapiens. It holds 7 reactions and 8 genes.

- H2O + CO2 -> H+ + Bicarbonate in the mitochondrion. carboxylic acid dissociation (EC 4.2.1.1), encoded by (CA5A) or (CA5B). PMID 10677517. Closed in the default model.
- H2O + triphosphate(5-) -> H+ + phosphate + Diphosphate in the mitochondrion. inorganic triphosphatase, mitochondrial (EC 3.6.1.1), no gene assigned.
- H+ [mitochondrion] -> H+ [cytosol] + Proton-gradient [mitochondrion]. Virtual reaction/potential definition, no gene assigned. PMID 17466261. Closed in the default model.
- H2O + Neurotensin <-> neurotensin 1-10 + neurotensin 11-13 in the mitochondrion. RE1062 (EC 3.4.24.16), encoded by NLN. PMID 11284698, 8869556, 9257187.
- hydrogen cyanide + thiosulfate(2-) <-> H+ + Sulfite + thiocyanate in the mitochondrion. RE1691 (EC 2.8.1.1), encoded by TST. PMID 1953758, 9070219.
- H+ + Hydrogen peroxide + thiocyanate <-> H2O + hypothiocyanite in the mitochondrion. RE0702 (EC 1.8.1.4), encoded by (BCKDHA) or (BCKDHB) or (DLD). PMID 11013238, 9665099.
- H+ + O2 + NADH + 8-dehydrocholesterol -> H2O + NAD+ + 27alpha-hydroxy-8-dehydrocholesterol in the mitochondrion. RE2221, encoded by CYP27A1. PMID 11254748, 12581873.